Cardiolipin Biosynthesis CL(i-12:0/i-16:0/23:0/23:0) (SMP0568774)

Organism: Bos taurus
Category: Metabolite Pathway / Metabolic
Propagated by homology from SMP0442209

Summary:
Cardiolipin (CL) is an important component of the inner mitochondrial membrane where it constitutes about 20% of the total lipid composition. It is essential for the optimal function of numerous enzymes that are involved in mitochondrial energy metabolism (Wikipedia). Cardiolipin biosynthesis occurs mainly in the mitochondria, but there also exists an alternative synthesis route for CDP-diacylglycerol that takes place in the endoplasmic reticulum. This second route may supplement this pathway. All membrane-localized enzymes are coloured dark green in the image. First, dihydroxyacetone phosphate (or glycerone phosphate) from glycolysis is used by the cytosolic enzyme glycerol-3-phosphate dehydrogenase [NAD(+)] to synthesize sn-glycerol 3-phosphate. Second, the mitochondrial outer membrane enzyme glycerol-3-phosphate acyltransferase esterifies an acyl-group to the sn-1 position of sn-glycerol 3-phosphate to form 1-acyl-sn-glycerol 3-phosphate (lysophosphatidic acid or LPA). Third, the enzyme 1-acyl-sn-glycerol-3-phosphate acyltransferase converts LPA into phosphatidic acid (PA or 1,2-diacyl-sn-glycerol 3-phosphate) by esterifying an acyl-group to the sn-2 position of the glycerol backbone. PA is then transferred to the inner mitochondrial membrane to continue cardiolipin synthesis. Fourth, magnesium-dependent phosphatidate cytidylyltransferase catalyzes the conversion of PA into CDP-diacylglycerol. Fifth, CDP-diacylglycerol--glycerol-3-phosphate 3-phosphatidyltransferase synthesizes phosphatidylglycerophosphate (PGP). Sixth, phosphatidylglycerophosphatase and protein-tyrosine phosphatase dephosphorylates PGP to form phosphatidylglycerol (PG). Last, cardiolipin synthase catalyzes the synthesis of cardiolipin by transferring a phosphatidyl group from a second CDP-diacylglycerol to PG. It requires a divalent metal cation cofactor.

Reactions among these elements:
1. Dihydroxyacetone phosphate + NADH => Glycerol 3-phosphate + NAD; enzyme: Glycerol-3-phosphate dehydrogenase [NAD(+)], cytoplasmic (GPD1)
2. Isododecanoyl-CoA + Glycerol 3-phosphate => Coenzyme A + LysoPA(i-12:0/0:0); enzyme: Glycerol-3-phosphate acyltransferase
3. LysoPA(i-12:0/0:0) + Isohexadecanoyl-CoA => PA(i-12:0/i-16:0) + Coenzyme A; enzyme: 1-Acyl-sn-glycerol-3-phosphate acyltransferase epsilon
4. Cytidine triphosphate + PA(i-12:0/i-16:0) => Pyrophosphate + CDP-DG(i-12:0/i-16:0); enzyme: Phosphatidate cytidylyltransferase 2
5. CDP-DG(i-12:0/i-16:0) + Glycerol 3-phosphate => PGP(i-12:0/i-16:0) + Cytidine monophosphate; enzyme: CDP-diacylglycerol--glycerol-3-phosphate 3-phosphatidyltransferase, mitochondrial

Proteins:
Glycerol-3-phosphate dehydrogenase [NAD(+)], cytoplasmic (GPD1, Q5EA88); Glycerol-3-phosphate dehydrogenase [NAD(+)], cytoplasmic (GPD1, Q2HJE6); Phosphatidate cytidylyltransferase 2 (CDS2, A0JNC1); CDP-diacylglycerol--glycerol-3-phosphate 3-phosphatidyltransferase, mitochondrial (PGS1, Q2KJ28); Glycerol-3-phosphate acyltransferase; 1-Acyl-sn-glycerol-3-phosphate acyltransferase epsilon; Phosphatidylglycerophosphatase and protein-tyrosine phosphatase 1; Cardiolipin synthase

Genes in the diagram:
GPAM, AGPAT4, PTPMT1, CRLS1

Metabolites:
CDP-DG(i-12:0/i-16:0); Coenzyme A; Cytidine monophosphate; Cytidine triphosphate; Dihydroxyacetone phosphate; Glycerol 3-phosphate; Hydrogen Ion; Isododecanoyl-CoA; Isohexadecanoyl-CoA; LysoPA(i-12:0/0:0); NAD; NADH; PA(i-12:0/i-16:0); PG(16:0/16:0); PGP(i-12:0/i-16:0); Phosphate; Pyrophosphate; Water

References:
PMID 16305752, PMID 16276094, PMID 19393038